Benzoate degradation in Rothia dentocariosa
Subsystem of 2047.689 (emmamglass/PATHGENN), a genome-scale metabolic model of Rothia dentocariosa. It holds 4 reactions and 6 genes.
The model file names no subsystems; reactions are grouped by the subsystem or pathway that their identifiers have in BiGG, VMH, KEGG or MetaCyc, so a group may be only a fragment of its pathway.
The model names genes by KEGG entries, such as rdn:HMPREF0733_10823. These are probably homologs, not this organism's own genes.

1. 4-Carboxymuconolactone carboxy-lyase, EC 4.1.1.44
   4-Carboxymuconolactone + H+ => 3-oxoadipate-enol-lactone + CO2  (cytosol)
   Genes: rdn:HMPREF0733_10823 or aeq:AEQU_1708 or rhy:RD110_24780

2. 4-Carboxymethylbut-3-en-4-olide enol-lactonohydrolase, EC 3.1.1.24
   3-oxoadipate-enol-lactone + H2O <=> 3-Oxoadipate + H+  (cytosol)
   Genes: mhi:Mhar_0725

3. 2-Hydroxy-4-oxobutane-1,2,4-tricarboxylate 2,3-hydro-lyase, EC 4.2.1.83
   4-Carboxy-4-hydroxy-2-oxoadipate <=> 4-Oxalomesaconate + H2O  (cytosol)
   Genes: sti:Sthe_2849

4. 2-Hydroxymuconate-Semialdehyde Formylhydrolase, EC 3.7.1.9
   2-Hydroxymuconic semialdehyde + H2O => Formate + H+ + Oxopent-4-enoate  (cytosol)
   Genes: hali:BV210_08275

Genes: rdn:HMPREF0733_10823, aeq:AEQU_1708, rhy:RD110_24780, sti:Sthe_2849, mhi:Mhar_0725, hali:BV210_08275